Organism: Homo sapiens
Category: Metabolic

Steps
1. NADH + Dihydroxyacetone phosphate + Hydrogen Ion => NAD + Glycerol 3-phosphate; enzyme: Glycerol-3-phosphate dehydrogenase [NAD(+)], cytoplasmic (GPD1)
2. Isodocosanoyl-CoA + Glycerol 3-phosphate => Coenzyme A + LPA(i-22:0/0:0); enzyme: Glycerol-3-phosphate acyltransferase 1, mitochondrial (GPAM)
3. Anteisoheneicosanoyl-CoA + LPA(i-22:0/0:0) => Coenzyme A + PA(i-22:0/a-21:0); enzyme: 1-acyl-sn-glycerol-3-phosphate acyltransferase alpha (AGPAT1)
4. Water + PA(i-22:0/a-21:0) => DG(i-22:0/a-21:0/0:0) + Phosphate; enzyme: Phosphatidate phosphatase LPIN1 (LPIN1)
5. DG(i-22:0/a-21:0/0:0) + Isododecanoyl-CoA => Coenzyme A + TG(i-22:0/a-21:0/i-12:0); enzyme: Diacylglycerol O-acyltransferase 1 (DGAT1)

Linked pathways
Glycolysis via Dihydroxyacetone phosphate

Proteins
Glycerol-3-phosphate acyltransferase 1, mitochondrial (GPAM, Q9HCL2); Glycerol-3-phosphate dehydrogenase [NAD(+)], cytoplasmic (GPD1, P21695); 1-acyl-sn-glycerol-3-phosphate acyltransferase alpha (AGPAT1, Q99943); Diacylglycerol O-acyltransferase 1 (DGAT1, O75907); Phosphatidate phosphatase LPIN1 (LPIN1, Q14693)

Metabolites
Anteisoheneicosanoyl-CoA; Coenzyme A; DG(i-22:0/a-21:0/0:0); Dihydroxyacetone phosphate; Glycerol 3-phosphate; Hydrogen Ion; Isodocosanoyl-CoA; Isododecanoyl-CoA; LPA(i-22:0/0:0); NAD; NADH; PA(i-22:0/a-21:0); Phosphate; TG(i-22:0/a-21:0/i-12:0); Water

Summary
A triglyceride (TG, triacylglycerol, TAG, or triacylglyceride) is an ester derived from glycerol and three fatty acids. Triglycerides are the main constituents of body fat in humans and other animals, as well as vegetable fat. They are also present in the blood to enable the bidirectional transference of adipose fat and blood glucose from the liver, and are a major component of human skin oils. (Wikipedia) De novo biosynthesis of triglycerides is also known as the phosphatidic acid pathway, and it is mainly associated with the liver and adipose tissue. All membrane-localized enzymes are coloured dark green in the image. First, dihydroxyacetone phosphate (or glycerone phosphate) from glycolysis is used by the cytosolic enzyme glycerol-3-phosphate dehydrogenase [NAD(+)] to synthesize sn-glycerol 3-phosphate. Second, the mitochondrial outer membrane enzyme glycerol-3-phosphate acyltransferase esterifies an acyl-group to the sn-1 position of sn-glycerol 3-phosphate to form 1-acyl-sn-glycerol 3-phosphate (lysophosphatidic acid or LPA). The next three steps are localized to the endoplasmic reticulum membrane. The enzyme 1-acyl-sn-glycerol-3-phosphate acyltransferase converts LPA into phosphatidic acid (1,2-diacyl-sn-glycerol 3-phosphate) by esterifying an acyl-group to the sn-2 position of the glycerol backbone. Next, magnesium-dependent phosphatidate phosphatase catalyzes the conversion of phosphatidic acid into diacylglycerol. Last, the enzyme diacylglycerol O-acyltransferase synthesizes triacylglycerol from diacylglycerol and a fatty acyl-CoA.

References
PMID 18238778, PMID 21873652, PMID 16214399, PMID 8944226, PMID 24549054, PMID 7772607, PMID 14702039, PMID 17974005

Pathway: De Novo Triacylglycerol Biosynthesis TG(i-22:0/a-21:0/i-12:0) (SMP0042061, PW042965)